One subsystem of 1950536.0 (lanl/friendlyNets), a genome-scale metabolic model of Bacteroidales bacterium UBA4070: 4 reactions and 7 genes.
The model file names no subsystems; reactions are grouped by the subsystem or pathway that their identifiers have in BiGG, VMH, KEGG or MetaCyc, so a group may be only a fragment of its pathway.

reaction | equation | compartment | EC | gene rule | PMID
Butanoyl-CoA:acetate CoA-transferase | Butyryl-CoA + Acetate <-> Butyrate + Acetyl-CoA | cytosol | 2.8.3.8 | MDA3821767.1 or MDA3821766.1 | -
rxn02527 | Butanal + NADH + H+ <-> n-Butanol + NAD | cytosol | 1.1.1.- | MDA3823007.1 | -
Acetoacetate:CoA ligase (AMP-forming) | ATP + CoA + Acetoacetate -> PPi + AMP + H+ + Acetoacetyl-CoA | cytosol | 6.2.1.16 | MDA3822228.1 or MDA3822925.1 or MDA3821412.1 | -
butanoyl-CoA:phosphate butanoyltransferase | Phosphate + Butyryl-CoA <-> Butanoylphosphate + CoA | cytosol | 2.3.1.19 | MDA3821057.1 | -

Subsystem: Butanoate metabolism